1217694.0 (lanl/friendlyNets), a genome-scale metabolic model of Acinetobacter sp. CIP 64.2: subsystems with one or two reactions
The model file names no subsystems; reactions are grouped by the subsystem or pathway that their identifiers have in BiGG, VMH, KEGG or MetaCyc, so a group may be only a fragment of its pathway.

Biosynthesis of siderophore group nonribosomal peptides
- H2O + Isochorismate → Pyruvate + 2,3-Dihydroxy-2,3-dihydrobenzoate in the cytosol. Isochorismate pyruvate-hydrolase (EC 3.3.2.1), encoded by ENX18106.1 or ENX15416.1.

Pentose and glucuronate interconversions
- UTP + Glucose-1-phosphate → PPi + UDP-glucose in the cytosol. UTP:alpha-D-glucose-1-phosphate uridylyltransferase (EC 2.7.7.9), encoded by ENX16323.1.
- UDP-glucose + H2O + 2 NAD ⇌ UDPglucuronate + 2 NADH + 3 H+ in the cytosol. UDP-glucose:NAD+ 6-oxidoreductase (EC 1.1.1.22), encoded by ENX16322.1 or ENX12109.1.

Caprolactam degradation
- Cyclohexanone + NADPH + O2 + H+ → 2-Oxepanone + H2O + NADP in the cytosol. Cyclohexanone,NADPH:oxygen oxidoreductase (6-hydroxylating 1,2-lactonizing) (EC 1.14.13.22), encoded by ENX17468.1 or ENX14418.1 or ENX15517.1 or ENX15639.1 or ENX17467.1.

glycerol-3-phosphate to cytochrome bo oxidase electron transfer
- Glycerol-3-phosphate + Ubiquinone-8 → Glycerone-phosphate + Ubiquinol-8 in the cytosol. sn-glycerol 3-phosphate:ubiquinone-8 oxidoreductase (EC 1.1.5.3, 1.1.99.5), encoded by ENX12306.1.
- Glycerol-3-phosphate + 2-Demethylmenaquinone 8 → Glycerone-phosphate + 2-Demethylmenaquinol 8 in the cytosol. anaerobic glycerol-3-phosphate dehydrogenase (EC 1.1.5.3, 1.1.99.5), encoded by ENX12306.1.

superpathway of (Kdo)2-lipid A biosynthesis
- D-Arabinose5-phosphate ⇌ D-Ribulose5-phosphate in the cytosol. D-arabinose-5-phosphate aldose-ketose-isomerase (EC 5.3.1.13), encoded by ENX12612.1.

(aminomethyl)phosphonate degradation
- H2O + PPi → 2 Phosphate + H+ in the cytosol. diphosphate phosphohydrolase (EC 3.6.1.1), encoded by ENX16919.1.

Inositol phosphate metabolism
- Inositol 1-phosphate + H2O → L-Inositol + Phosphate in the cytosol. 1D-myo-Inositol 1-phosphate phosphohydrolase (EC 3.1.3.25), encoded by ENX18300.1.
- Inositol 4-phosphate + H2O → Phosphate + L-Inositol in the cytosol. 1D-myo-Inositol 4-phosphate phosphohydrolase (EC 3.1.3.25), encoded by ENX18300.1.

sporopollenin precursors biosynthesis
- Lauroyl-CoA + H2O → CoA + H+ + ddca in the cytosol. lauroyl-CoA hydrolase (EC 3.1.2.2), encoded by ENX18315.1.

Aminobenzoate degradation
- Vanillate + NADH + O2 + H+ → Formaldehyde + H2O + NAD + Protocatechuate in the cytosol. vanillate:oxygen oxidoreductase (demethylating) (EC 1.14.13.82), encoded by ENX12212.1.
- 4-Nitrophenyl phosphate + H2O → PNP + Phosphate in the cytosol. 4-Nitrophenyl phosphate phosphohydrolase (EC 3.1.3.1, 3.1.3.2, 3.1.3.41), encoded by ENX15593.1 or ENX17975.1 or ENX17974.1 or ENX17977.1 or ENX16928.1.

Cyanoamino acid metabolism
- L-3-Cyanoalanine + L-Glutamate ⇌ gamma-Glutamyl-beta-cyanoalanine + H2O in the cytosol. (5-Glutamyl)-peptide:amino-acid 5-glutamyltransferase (EC 2.3.2.2), encoded by ENX17532.1.

L-lysine biosynthesis I
- L-Aspartate4-semialdehyde + Pyruvate → Dihydrodipicolinate + 2 H2O + H+ in the cytosol. L-Aspartate-4-semialdehyde hydro-lyase (adding pyruvate and cyclizing) (EC 4.2.1.52), encoded by ENX18448.1.

glycerol degradation I
- Glycerol [cytosol] ⇌ Glycerol [extracellular space]. glycerol transport in/out via diffusion reversible, encoded by ENX16889.1.

catechol degradation to beta-ketoadipate
- Muconolactone ⇌ cis,cis-Muconate + H+ in the cytosol. 2,5-Dihydro-5-oxofuran-2-acetate lyase (decyclizing) (EC 5.5.1.1), encoded by ENX17825.1.
- Muconolactone ⇌ 3-oxoadipate-enol-lactone in the cytosol. 5-oxo-2,5-dihydrofuran-2-acetate delta3-delat2-isomerase (EC 5.3.3.4), encoded by ENX17826.1.

superpathway of phospholipid biosynthesis I (bacteria)
- Glycerol-3-phosphate + strcoa → CoA + 1-octadecanoyl-sn-glycerol 3-phosphate in the cytosol. acyl-CoA:sn-glycerol-3-phosphate 1-O-acyltransferase (EC 2.3.1.15), encoded by ENX18314.1.

Tyrosine metabolism
- 5-Carboxymethyl-2-hydroxymuconate ⇌ 5-Carboxy-2-oxohept-3-enedioate in the cytosol. 5-Carboxymethyl-2-hydroxymuconate delta2,delta4-2-oxo,delta3-isomerase (EC 5.3.3.10), encoded by ENX13175.1.
- Acetoacetate + H+ + Fumarate ⇌ Fumarylacetoacetate + H2O in the cytosol. 4-fumarylacetoacetate fumarylhydrolase (EC 3.7.1.2), encoded by ENX15289.1 or ENX17967.1.

superoxide radicals degradation
- O2 + H2O2 → 2 O2- + 2 H+ in the cytosol. Superoxide:superoxide oxidoreductase (EC 1.15.1.1), encoded by ENX12624.1 or ENX18267.1 or ENX12625.1.

TCA cycle VII (acetate-producers)
- L-Malate + Ubiquinone-8 → Oxaloacetate + Ubiquinol-8 in the cytosol. FAD-dependent malate dehydrogenase (EC 1.1.5.4, 1.1.99.16), encoded by ENX17739.1.

Galactose metabolism
- UDP-glucose ⇌ UDP-galactose in the cytosol. UDPglucose 4-epimerase (EC 5.1.3.2), encoded by ENX15322.1 or ENX12649.1 or ENX16320.1.

Aminoacyl-tRNA biosynthesis
- tRNA(Pro) + ATP + L-Proline → L-Prolyl-tRNA(Pro) + PPi + AMP + 2 H+ in the cytosol. L-Proline:tRNA(Pro) ligase (AMP-forming) (EC 6.1.1.15), encoded by ENX12009.1.

rubber biosynthesis
- Isopentenyldiphosphate + Farnesyldiphosphate → trans,trans,cis-Geranylgeranyl diphosphate + PPi + H+ in the cytosol. Farnesyl diphosphate:Isopentenyl diphosphate farnesyl cistransferase (EC 2.5.1.-), encoded by ENX15337.1.

Fructose and mannose metabolism
- D-fructose-1-phosphate ⇌ D-Glyceraldehyde + Glycerone-phosphate in the cytosol. D-Fructose 1-phosphate D-glyceraldehyde-3-phosphate-lyase (EC 4.1.2.13), encoded by ENX15679.1.
- D-mannose-6-phosphate ⇌ D-Mannose1-phosphate in the cytosol. D-Mannose 6-phosphate 1,6-phosphomutase (EC 5.4.2.8), encoded by ENX16319.1.

formaldehyde oxidation II (glutathione-dependent)
- NADP + S-(Hydroxymethyl)glutathione ⇌ NADPH + H+ + S-Formylglutathione in the cytosol. S-(hydroxymethyl)glutathione:NADP+ oxidoreductase (EC 1.1.1.284), encoded by ENX15542.1.

ATP biosynthesis
- ADP [cytosol] + Phosphate [cytosol] + 4 H+ [extracellular space] ⇌ H2O [cytosol] + ATP [cytosol] + 3 H+ [cytosol]. F(1)-ATPase (EC 3.6.3.14, 7.1.2.2), encoded by ENX16242.1 or ENX16243.1 or ENX16244.1 or (ENX16241.1 and ENX16238.1 and ENX16245.1 and ENX16239.1 and ENX16237.1 and ENX16240.1).

adenosylcobalamin biosynthesis II (aerobic)
- S-Adenosyl-L-methionine + UroporphyrinogenIII ⇌ Precorrin 1 + S-Adenosyl-homocysteine + H+ in the cytosol. S-adenosyl-L-methionine:uroporphyrinogen-III C-methyltransferase (EC 2.1.1.107), encoded by ENX11883.1.
- S-Adenosyl-L-methionine + Precorrin 1 ⇌ S-Adenosyl-homocysteine + Precorrin 2 in the cytosol. S-adenosyl-L-methionine:precorrin-1 C-methyltransferase (EC 2.1.1.107), encoded by ENX11883.1.

Butanoate metabolism
- D-Malate + NAD → NADH + CO2 + Pyruvate in the cytosol. (R)-Malate:NAD+ oxidoreductase (decarboxylating) (EC 1.1.1.83), encoded by ENX13166.1.
- ATP + CoA + Acetoacetate → PPi + AMP + H+ + Acetoacetyl-CoA in the cytosol. Acetoacetate:CoA ligase (AMP-forming) (EC 6.2.1.16), encoded by ENX12228.1 or ENX12011.1 or ENX16922.1.

D-Alanine metabolism
- L-Alanine ⇌ D-Alanine in the cytosol. alanine racemase (EC 5.1.1.1), encoded by ENX16294.1 or ENX13218.1.
- ATP + 2 D-Alanine → ADP + Phosphate + H+ + Ala-Ala in the cytosol. D-AlanineD-Alanine ligase (ADP-forming) (EC 6.3.2.4), encoded by ENX18079.1.

superpathway of methylglyoxal degradation
- D-Lactate + Ubiquinone-8 → Pyruvate + Ubiquinol-8 in the cytosol. D-lactate dehydrogenase (EC 1.1.-.-, 1.1.2.4, 1.1.5.-), encoded by ENX16315.1.

aerobic respiration I (cytochrome c)
- NADH + H+ + Ubiquinone-8 → NAD + Ubiquinol-8 in the cytosol. dihydronicotinamide adenine dinucleotide-coenzyme Q reductase (EC 1.6.5.2, 1.6.5.3, 1.6.5.9), encoded by ENX12263.1 or ENX15470.1 or ENX15536.1.
- Succinate + Ubiquinone-8 ⇌ Fumarate + Ubiquinol-8 in the cytosol. fumarate reductase complex (i.e. FRD, involved in anaerobic respiration, repressed in aerobic respiration) (EC 1.3.5.1, 1.3.99.1), encoded by ENX11860.1 or (ENX11861.1 and ENX11862.1) or ENX11859.1.

Synthesis and degradation of ketone bodies
- NAD + (R)-3-Hydroxybutanoate ⇌ NADH + H+ + Acetoacetate in the cytosol. (R)-3-Hydroxybutanoate:NAD+ oxidoreductase (EC 1.1.1.30), encoded by ENX11908.1.
- Succinyl-CoA + Acetoacetate ⇌ Succinate + Acetoacetyl-CoA in the cytosol. succinyl-CoA:acetoacetate CoA-transferase (EC 2.8.3.5), encoded by ENX11912.1 or ENX11911.1.

Biosynthesis of unsaturated fatty acids
- H2O + strcoa → CoA + H+ + ocdca in the cytosol. Stearoyl-CoA hydrolase (EC 3.1.2.2), encoded by ENX18315.1.

phenylmercury acetate degradation
- Hg + NADP ⇌ NADPH + H+ + Hg2+ in the cytosol. Hg:NADP+ oxidoreductase (EC 1.16.1.1), encoded by ENX11191.1.

long-chain fatty acid activation
- ATP + CoA + ocdca → PPi + AMP + H+ + strcoa in the cytosol. acyl-coenzyme A ligase (EC 6.2.1.3), encoded by ENX12228.1 or ENX12011.1 or ENX16922.1.
- ATP + CoA + Myristic acid → PPi + AMP + H+ + Myristoyl-CoA in the cytosol. acyl-coenzyme A ligase (EC 6.2.1.3), encoded by ENX12228.1 or ENX12011.1 or ENX16922.1.

Carbon fixation pathways in prokaryotes
- Fumarate + FADH2 → FAD + Succinate + H+ in the cytosol. Succinate:(acceptor) oxidoreductase (EC 1.3.99.1), encoded by ENX11862.1 or ENX11861.1.

ketogluconate metabolism
- 2,5-diketo-D-gluconate + NADPH + H+ ⇌ 5-Dehydrogluconate + NADP in the cytosol. 5-dehydro-D-gluconate:NADP+ 2-oxidoreductase (EC 1.1.1.-, 1.1.1.215), encoded by ENX12551.1.

superpathway of histidine, purine, and pyrimidine biosynthesis
- S-Dihydroorotate + Ubiquinone-8 → Orotate + Ubiquinol-8 in the cytosol. (S)-dihydroorotate:quinone oxidoreductase (EC 1.3.3.1, 1.3.5.2), encoded by ENX16066.1.

9-decynoate biosynthesis
- Decanoate + ATP + ACP → PPi + AMP + H+ + Decanoyl-ACP in the cytosol. acyl-[acyl-carrier-protein] synthetase  (n-C10:0) (EC 6.2.1.20), encoded by ENX17619.1.

pyruvate fermentation to ethanol II
- Pyruvate + H+ → CO2 + Acetaldehyde in the cytosol. pyruvate carboxy-lyase (acetaldehyde-forming) (EC 4.1.1.1), encoded by ENX12209.1.

superpathway of purine nucleotides de novo biosynthesis II
- ATP + Formate + GAR → ADP + Phosphate + H+ + N-Formyl-GAR in the cytosol. glycinamide ribonucleotide transformylase (EC 2.1.2.-), encoded by ENX16099.1.

thiamine diphosphate biosynthesis I (E. coli)
- (2R,5Z)-4-methyl-5-[2-(phosphonatooxy)ethylidene]-2,5-dihydro-1,3-thiazole-2-carboxylate + 2 H+ + 4-Amino-2-methyl-5-diphosphomethylpyrimidine → CO2 + PPi + Thiamine phosphate in the cytosol. thiamin phosphate synthase (EC 2.5.1.3), encoded by ENX12234.1.

base-degraded thiamine salvage
- (4-amino-2-methylpyrimidin-5-yl)methanaminium + H2O + H+ ⇌ NH3 + Toxopyrimidine in the cytosol. 4-amino-5-aminomethyl-2-methylpyrimidine aminohydrolase (EC 3.5.99.2), encoded by ENX18119.1.

thiazole biosynthesis II (aerobic bacteria)
- 2 H2O + H+ + (2R,5Z)-4-methyl-5-[2-(phosphonatooxy)ethylidene]-2,5-dihydro-1,3-thiazole-2-carboxylate + C-terminal Gly-Gly residue → C-terminal Gly-NH-CH(2)-C(O)SH residue + 1-deoxy-D-xylulose5-phosphate + Iminoglycine in the cytosol. thiazole synthase (EC 2.8.1.10), encoded by ENX15686.1.

bis(guanylyl molybdenum cofactor) biosynthesis
- H+ + Molybdopterin + Mo-molybdopterin ⇌ H2O + bis(molybdenum cofactor) in the cytosol. rxn41683_c0, encoded by ENX15303.1.
- bis(molybdenum cofactor) + 2 GTP ⇌ bis(guanylyl molybdopterin) cofactor + 2 PPi in the cytosol. rxn44539_c0 (EC 2.7.7.77), encoded by ENX15303.1.

biotin biosynthesis II
- L-Lysine + 8-Amino-7-oxononanoate ⇌ Allysine + 7-8-Diaminononanoate in the cytosol. L-lysine:8-amino-7-oxononanoate aminotransferase (EC 2.6.1.105), encoded by ENX17647.1.

guanylyl molybdenum cofactor biosynthesis
- GTP + Mo-molybdopterin ⇌ MGD + PPi in the cytosol. MobA (EC 2.7.7.77), encoded by ENX15303.1.

pyruvate fermentation to acetate and lactate I
- NAD + CoA + Pyruvate → NADH + CO2 + Acetyl-CoA in the cytosol. pyruvate:NAD+ 2-oxidoreductase (CoA-acetylating) (EC 1.2.1.-, 1.2.1.M10, 1.2.4.1), encoded by ENX18087.1 or ENX18086.1.

methylerythritol phosphate pathway I
- Oxidized-flavodoxins + H2O + 1-Hydroxy-2-methyl-2-butenyl 4-diphosphate ⇌ Reduced-flavodoxins + 2 H+ + 2-C-methyl-D-erythritol2-4-cyclodiphosphate in the cytosol. rxn43581_c0 (EC 1.17.7.3), encoded by ENX12139.1.

lipoate biosynthesis and incorporation III (Bacillus)
- Gcv-H + Octanoyl-ACP ⇌ N(6)-octanoyl-L-lysine residue + H+ + ACP in the cytosol. octanoyl:GcvH transferase (EC 2.3.1.181), encoded by ENX11874.1.

pyoverdine I biosynthesis
- NADPH + O2 + Ornithine ⇌ (2S)-2-azaniumyl-5-(hydroxyamino)pentanoate + H2O + NADP in the cytosol. rxn42682_c0 (EC 1.14.13.195), encoded by ENX15374.1.

L-lysine degradation VII
- H2O2 + 2-Oxo-6-aminocaproate → 5-Aminopentanoate + H2O + CO2 in the cytosol. RXN-8243, no gene assigned.

Lipid A-core biosynthesis (E. coli K-12)
- kdo2-lipid a + ADP-L-glycero-D-manno-heptose + 3 H+ → heptosyl-kdo2-lipidA + ADP in the cytosol. heptosyltransferase I (LPS core synthesis) (EC 2.4.-.-), no gene assigned.
- ADP-L-glycero-D-manno-heptose + heptosyl-kdo2-lipidA → ADP + heptosyl-heptosyl-kdo2-lipidA in the cytosol. heptosyltransferase II (LPS core synthesis) (EC 2.-.-.-), no gene assigned.

pyridoxal 5'-phosphate biosynthesis II
- L-Glutamine + ribose-5-phosphate + Glyceraldehyde3-phosphate → 3 H2O + Phosphate + Pyridoxal phosphate + L-Glutamate + H+ in the cytosol. pyridoxal 5'-phosphate synthase (glutamine hydrolyzing) (EC 4.3.3.6), no gene assigned.

superpathway of pentose and pentitol degradation
- Glycolaldehyde + an oxidized electron carrier → H+ + Glycolate + A(H2) in the cytosol. rxn41185_c0 (EC 1.2.99.-), no gene assigned.

mixed acid fermentation
- Phosphate + Oxaloacetate → Phosphoenolpyruvate + H2CO3 in the cytosol. phosphate:oxaloacetate carboxy-lyase (phosphorylating) (EC 4.1.1.31), no gene assigned.

L-methionine biosynthesis I
- Dehydroalanine → 2-iminiopropanoate in the cytosol. rxn41492_c0, no gene assigned.
- H2O + 2-iminiopropanoate → NH3 + Pyruvate in the cytosol. rxn44493_c0, no gene assigned.

L-cysteine degradation II
- L-Cysteine → H+ + H2S + Dehydroalanine in the cytosol. rxn47875_c0, no gene assigned.